AGORA2 Klebsiella pneumoniae pneumoniae MGH78578: Tyrosine metabolism
Organism: Klebsiella pneumoniae pneumoniae MGH78578
16 reactions and 17 genes.
Reactions are grouped by the subsystem they have in other AGORA2 strains.

- 3-Hydroxyphenylacetate + proton + Nicotinamide adenine dinucleotide - reduced + O2 → (3,4-dihydroxyphenyl)acetate + Water + Nicotinamide adenine dinucleotide in the cytoplasm. 3-Hydroxyphenylacetate,NADH:oxygen oxidoreductase (3-hydroxylating) (EC 1.14.13.3), encoded by 272620.3.peg.4793.
- (3,4-dihydroxyphenyl)acetate + O2 → 5-Carboxymethyl-2-hydroxymuconate semialdehyde + proton in the cytoplasm. 3,4-dihydroxyphenylacetate 2,3-dioxygenase (EC 1.13.11.15), encoded by 272620.3.peg.4799.
- 5-Carboxymethyl-2-hydroxymuconate semialdehyde + Water + Nicotinamide adenine dinucleotide → 5-Carboxymethyl-2-hydroxymuconate + 2 proton + Nicotinamide adenine dinucleotide - reduced in the cytoplasm. 4 carboxy 2 hydroxymuconate 6 semialdehyde dehydrogenase (EC 1.1.1.312), encoded by 272620.3.peg.4800.
- 5-Carboxymethyl-2-hydroxymuconate ⇌ 5-Carboxy-2-oxohept-3-enedioate in the cytoplasm. 5 carboxymethyl 2 hydroxymuconate delta isomerase (EC 5.3.3.10), encoded by 272620.3.peg.4798.
- 5-Carboxy-2-oxohept-3-enedioate + proton → 2-Hydroxyhepta-2-4-dienedioate + Carbon dioxide in the cytoplasm. 5 carboxy 2 oxohept 3 enedioate decarboxylation (EC 4.1.1.68), encoded by 272620.3.peg.4801 and 272620.3.peg.4802.
- 2-Hydroxyhepta-2-4-dienedioate ⇌ 2-Oxohept-3-ene-1,7-dioate in the cytoplasm. 2-hydroxyhepta-2,4-diene-1,7-dioate isomerase (EC 4.1.1.68), encoded by 272620.3.peg.4801 and 272620.3.peg.4802.
- 2-Oxohept-3-ene-1,7-dioate + Water → 2,4-Dihydroxyhept-2-enedioate in the cytoplasm. 2-oxo-hept-3-ene-1,7-dioate hydratase (EC 4.2.1.-), encoded by 272620.3.peg.4797.
- 2,4-Dihydroxyhept-2-enedioate → Pyruvate + Succinic semialdehyde in the cytoplasm. 2,4-dihydroxyhept-2-ene-1,7-dioic acid aldolase (EC 4.1.2.52), encoded by 272620.3.peg.4796.
- 4-hydroxyphenylacetate + proton + Nicotinamide adenine dinucleotide - reduced + O2 → (3,4-dihydroxyphenyl)acetate + Water + Nicotinamide adenine dinucleotide in the cytoplasm. 4-hydroxyphenylacetate,nadh[c]:oxygen oxidoreductase (3-hydroxylating) (EC 1.14.13.3), encoded by 272620.3.peg.4793.
- L-Arogenate + Nicotinamide adenine dinucleotide ⇌ Carbon dioxide + Nicotinamide adenine dinucleotide - reduced + L-tyrosine in the cytoplasm. Arogenate dehydrogenase (NAD+) (EC 1.3.1.43), encoded by 272620.3.2927_10_23.peg.
- S-Adenosyl-L-methionine + Nicotinamide adenine dinucleotide phosphate - reduced + L-tyrosine ⇌ 5-Deoxyadenosine + proton + Iminoglycine + L-methionine + Nicotinamide adenine dinucleotide phosphate + p-Cresol in the cytoplasm. 2-iminoacetate synthase, encoded by 272620.3.4394.peg.
- 2-Oxoglutarate + L-tyrosine ⇌ 3-(4-hydroxyphenyl)pyruvate + L-glutamate in the cytoplasm. Tyrosine Transaminase (EC 2.6.1.1, 2.6.1.5, 2.6.1.57, 2.6.1.9), encoded by 272620.3.1380_21.peg or 272620.3.1384_16.peg or 272620.3.2485_20.peg or 272620.3.4459_16.peg or 272620.3.972_21.peg.
- Oxidized ferredoxin + Water + methylammonium → formaldehyde + Reduced ferredoxin + Ammonium in the cytoplasm. Methylamine:(acceptor) oxidoreductase (deaminating), no gene assigned.
- Nicotinamide adenine dinucleotide + Prephenate → 3-(4-hydroxyphenyl)pyruvate + Carbon dioxide + Nicotinamide adenine dinucleotide - reduced in the cytoplasm. prephenate dehydrogenase (EC 1.3.1.12), encoded by 272620.3.2927_10_23.peg.
- Nicotinamide adenine dinucleotide phosphate + Prephenate → 3-(4-hydroxyphenyl)pyruvate + Carbon dioxide + Nicotinamide adenine dinucleotide phosphate - reduced in the cytoplasm. PrephenateNADP+ oxidoreductase(decarboxylating) (EC 1.3.1.13), encoded by 272620.3.peg.2927.
- Water + O2 + Tyramine → (4-hydroxyphenyl)acetaldehyde + Hydrogen peroxide + Ammonium in the cytoplasm. Tyramine:Oxygen Oxidoreductase (Deaminating) (Flavin-Containing) (Cytosol) (EC 1.4.3.21, 1.4.3.4, 1.4.9.2, 1.4.99.4), encoded by 272620.3.peg.1470.